One subsystem of C_beijerinckii_791 (DriesClose/Validation-PaRMMoSaHN), a genome-scale metabolic model of an organism or community that the file does not name: 28 reactions and 21 genes.

- L-Malate <=> H2O + Fumarate in the cytosol. (S)-malate hydro-lyase (fumarate-forming) (EC 4.2.1.2), encoded by HFBJIN_12180 or HFBJIN_16740 or HFBJIN_16900.
- Fumarate + Menaquinol 8 => Succinate + Menaquinone 8 in the cytosol. fumarate reductase (EC 1.3.5.4), encoded by HFBJIN_04425 and (HFBJIN_10700 or HFBJIN_10705) and HFBJIN_19330 and HFBJIN_21305.
- ATP + CoA + Succinate <=> Phosphate + ADP + Succinyl-CoA in the cytosol. Succinate:CoA ligase (ADP-forming) (EC 6.2.1.5), encoded by (HFBJIN_13680 or HFBJIN_15120 or HFBJIN_19625) and (HFBJIN_15125 or HFBJIN_19620).
- H+ + CO2 + Succinyl-CoA + 2 Reducedferredoxin <=> 2-Oxoglutarate + CoA + 2 Oxidizedferredoxin in the cytosol. 2-oxoglutarate synthase (EC 1.2.7.3, 1.2.7.9), encoded by HFBJIN_18715 and HFBJIN_20665.
- H+ + CO2 + Acetyl-CoA + 2 Reducedferredoxin <=> Pyruvate + CoA + 2 Oxidizedferredoxin in the cytosol. pyruvate ferredoxin oxidoreductase (EC 1.2.7.1, 1.2.7.2), encoded by HFBJIN_07865.
- Pyruvate + ATP + H2CO3 => Phosphate + H+ + ADP + Oxaloacetate in the cytosol. Pyruvate:carbon-dioxide ligase (ADP-forming) (EC 6.4.1.1), encoded by HFBJIN_25400.
- 2 H+ + Pyruvate + CoA + FMN => CO2 + Acetyl-CoA + FMNH2 in the cytosol. PDH2 (EC 1.2.7.1, 1.2.7.2), encoded by HFBJIN_07865.
- CoA + 2-Oxobutyrate + 2 Oxidizedferredoxin => H+ + CO2 + Propionyl-CoA + 2 Reducedferredoxin in the cytosol. 2-oxobutanoate:ferredoxin 2-oxidoreductase (CoA-propionylating) (EC 1.2.7.1, 1.2.7.2), encoded by HFBJIN_10270 or HFBJIN_19340.
- Succinate + Ubiquinone-8 => Fumarate + Ubiquinol-8 in the cytosol. fumarate reductase complex (i.e. FRD, involved in anaerobic respiration, repressed in aerobic respiration) (EC 1.3.5.1), encoded by HFBJIN_04425.
- Fumarate + 2-Demethylmenaquinol 8 => Succinate + 2-Demethylmenaquinone 8 in the cytosol. fumarate reductase (EC 1.3.5.4), encoded by HFBJIN_04425 and (HFBJIN_10700 or HFBJIN_10705) and HFBJIN_19330 and HFBJIN_21305.
- Succinate + Ubiquinone-6 => Fumarate + Ubiquinol-6 in the cytosol. Succinic dehydrogenase (EC 1.3.5.1), encoded by HFBJIN_04425.
- Fumarate [cytosol] + mql7 [extracellular space] <=> Succinate [cytosol] + Menaquinone 7 [extracellular space]. succinate dehydrogenase (menaquinol 7:0 proton) (EC 1.3.5.4), encoded by HFBJIN_04425 and (HFBJIN_10700 or HFBJIN_10705) and HFBJIN_19330 and HFBJIN_21305.
- Fumarate [cytosol] + methymenaquinol 7 [extracellular space] => Succinate [cytosol] + methylmenaquinone 7 [extracellular space]. succinate dehydrogenase (methylmenaquinol 7: 0proton) (EC 1.3.5.4), encoded by HFBJIN_04425 and (HFBJIN_10700 or HFBJIN_10705) and HFBJIN_19330 and HFBJIN_21305.
- Citrate <=> Isocitrate in the cytosol. citrate hydroxymutase (EC 4.2.1.3, 4.2.1.4), encoded by HFBJIN_00395.
- NADP + Isocitrate => CO2 + 2-Oxoglutarate + NADPH in the cytosol. Isocitrate:NADP+ oxidoreductase (decarboxylating) (EC 1.1.1.42), encoded by HFBJIN_21360.
- NADP + Isocitrate <=> H+ + NADPH + Oxalosuccinate in the cytosol. Isocitrate:NADP+ oxidoreductase (decarboxylating) (EC 1.1.1.42), encoded by HFBJIN_21360.
- H+ + Oxalosuccinate => CO2 + 2-Oxoglutarate in the cytosol. oxalosuccinate carboxy-lyase (2-oxoglutarate-forming) (EC 1.1.1.42), encoded by HFBJIN_21360.
- NADP + D-threo-Isocitric acid <=> H+ + NADPH + Oxalosuccinate in the cytosol. Isocitrate:NADP+ oxidoreductase (EC 1.1.1.42), encoded by HFBJIN_21360.
- NADP + D-erythro-Isocitric acid <=> H+ + NADPH + Oxalosuccinate in the cytosol. Isocitrate:NADP+ oxidoreductase (EC 1.1.1.42), encoded by HFBJIN_21360.
- Isocitrate <=> H2O + cis-Aconitate in the cytosol. isocitrate hydro-lyase (cis-aconitate-forming) (EC 4.2.1.3, 4.2.1.4), encoded by HFBJIN_00395.
- Citrate <=> H2O + cis-Aconitate in the cytosol. citrate hydro-lyase (cis-aconitate-forming) (EC 4.2.1.3, 4.2.1.4), encoded by HFBJIN_00395.
- D-threo-Isocitric acid <=> H2O + cis-Aconitate in the cytosol. isocitrate hydro-lyase (cis-aconitate-forming) (EC 4.2.1.3, 4.2.1.4), encoded by HFBJIN_00395.
- D-erythro-Isocitric acid <=> H2O + cis-Aconitate in the cytosol. isocitrate hydro-lyase (cis-aconitate-forming) (EC 4.2.1.3, 4.2.1.4), encoded by HFBJIN_00395.
- H+ + ATP + CoA + Itaconate <=> Phosphate + ADP + Itaconyl-CoA in the cytosol. Itaconate:CoA ligase (ADP-forming) (EC 6.2.1.5), encoded by (HFBJIN_13680 or HFBJIN_15120 or HFBJIN_19625) and (HFBJIN_15125 or HFBJIN_19620).
- Citrate <=> D-threo-Isocitric acid in the cytosol. citrate hydroxymutase (EC 4.2.1.3, 4.2.1.4), encoded by HFBJIN_00395.
- NADP + D-threo-Isocitric acid => CO2 + 2-Oxoglutarate + NADPH in the cytosol. Isocitrate:NADP+ oxidoreductase (decarboxylating) (EC 1.1.1.42), encoded by HFBJIN_21360.
- Citrate <=> D-erythro-Isocitric acid in the cytosol. citrate hydroxymutase (EC 4.2.1.3, 4.2.1.4), encoded by HFBJIN_00395.
- NADP + D-erythro-Isocitric acid => CO2 + 2-Oxoglutarate + NADPH in the cytosol. Isocitrate:NADP+ oxidoreductase (decarboxylating) (EC 1.1.1.42), encoded by HFBJIN_21360.

Genes: HFBJIN_21360, HFBJIN_25400, HFBJIN_13680, HFBJIN_15120, HFBJIN_19625, HFBJIN_15125, HFBJIN_19620, HFBJIN_12180, HFBJIN_16740, HFBJIN_16900, HFBJIN_00395, HFBJIN_07865, HFBJIN_10270, HFBJIN_19340, HFBJIN_04425, HFBJIN_10700, HFBJIN_10705, HFBJIN_19330, HFBJIN_21305, HFBJIN_18715, HFBJIN_20665

Subsystem: reductive TCA cycle I